One subsystem of Path2Models BMID000000141003, a genome-scale metabolic model of Treponema denticola (strain ATCC 35405 / CIP 103919 / DSM 14222): 13 reactions and 17 genes.
The model assigns no subsystems; reactions are grouped by the KEGG pathway of their KEGG reaction, so a group may be only a fragment of its pathway. Arrows are two-way because the pipeline did not curate directions.

1. 1-Deoxy-D-xylulose-5-phosphate pyruvate-lyase (carboxylating), EC 2.2.1.7
   H(+) + pyruvate + D-glyceraldehyde 3-phosphate <-> CO(2) + 1-deoxy-D-xylulose 5-phosphate(2-)  (intracellular)
   Genes: dxs or MetaCyc_GJ7G_1943_MONOMER

2. 1-Deoxy-D-xylulose-5-phosphate isomeroreductase, EC 1.1.1.267
   H(+) + NADPH + 1-deoxy-D-xylulose 5-phosphate(2-) <-> 2-C-methyl-D-erythritol 4-phosphate(2-) + NADP(+)  (intracellular)
   Genes: dxr or MetaCyc_GJ7G_2384_MONOMER

3. CTP: 2-C-Methyl-D-erythritol 4-phosphate cytidylyltransferase, EC 2.7.7.60
   H(+) + diphosphate(3-) + 4-CDP-2-C-methyl-D-erythritol(2-) <-> H(+) + 2-C-methyl-D-erythritol 4-phosphate(2-) + CTP(3-)  (intracellular)
   Genes: TDE_RS10815 or MetaCyc_GJ7G_2330_MONOMER

4. dimethyallyl diphosphate:NADP+ oxidoreductase, EC 1.17.1.2
   Dimethylallyl diphosphate + H2O + NADP(+) <-> H(+) + NADPH + 1-hydroxy-2-methyl-2-(E)-butenyl 4-diphosphate  (intracellular)
   Genes: ispH or MetaCyc_GJ7G_1111_MONOMER

5. (E)-4-hydroxy-3-methylbut-2-en-1-yl-diphosphate:oxidized ferredoxin oxidoreductase (hydrating), EC 1.17.7.1
   H(+) + 2-C-methyl-D-erythritol 2,4-cyclic diphosphate(2-) + 2 reduced ferredoxin <-> 2 oxidized ferredoxin + H2O + 1-hydroxy-2-methyl-2-(E)-butenyl 4-diphosphate  (intracellular)
   Genes: ispG or MetaCyc_GJ7G_1285_MONOMER

6. R08210, EC 1.17.1.2
   Dimethylallyl diphosphate + H2O + NAD(+) <-> H(+) + NADH(2-) + 1-hydroxy-2-methyl-2-(E)-butenyl 4-diphosphate  (intracellular)
   Genes: ispH

7. isopentenyl-diphosphate:NAD(P)+ oxidoreductase, EC 1.17.1.2
   H2O + NADP(+) + Isopentenyl diphosphate <-> H(+) + NADPH + 1-hydroxy-2-methyl-2-(E)-butenyl 4-diphosphate  (intracellular)
   Genes: ispH or MetaCyc_GJ7G_1111_MONOMER

8. isopentenyl-diphosphate:NAD+ oxidoreductase, EC 1.17.1.2
   H2O + NAD(+) + Isopentenyl diphosphate <-> H(+) + NADH(2-) + 1-hydroxy-2-methyl-2-(E)-butenyl 4-diphosphate  (intracellular)
   Genes: ispH

9. ATP:4-(Cytidine 5'-diphospho)-2-C-methyl-D-erythritol 2-phosphotransferase, EC 2.7.1.148
   H(+) + 4-CDP-2-C-methyl-D-erythritol 2-phosphate + ADP <-> 4-CDP-2-C-methyl-D-erythritol(2-) + ATP  (intracellular)
   Genes: ispE or MetaCyc_GJ7G_1358_MONOMER

10. 2-Phospho-4-(cytidine 5'-diphospho)-2-C-methyl-D-erythritol CMP-lyase (cyclizing), EC 4.6.1.12
   4-CDP-2-C-methyl-D-erythritol 2-phosphate <-> 2-C-methyl-D-erythritol 2,4-cyclic diphosphate(2-) + CMP  (intracellular)
   Genes: ispF or MetaCyc_GJ7G_2331_MONOMER

11. Isopentenyl-diphosphate delta3-delta2-isomerase, EC 5.3.3.2
   Dimethylallyl diphosphate <-> Isopentenyl diphosphate  (intracellular)

12. (2E,6E)-farnesyl-diphosphate:isopentenyl-diphosphate cistransferase (adding 8 isopentenyl units), EC 2.5.1.31
   Farnesyl diphosphate + 8 Isopentenyl diphosphate <-> 8 diphosphate(3-) + Undecaprenyl diphosphate  (intracellular)
   Genes: uppS or MetaCyc_GJ7G_2386_MONOMER

13. (2E,6E)-farnesyl-diphosphate:isopentenyl-diphosphate farnesyltranstransferase (adding 5 isopentenyl units), EC 2.5.1.90
   Farnesyl diphosphate + 5 Isopentenyl diphosphate <-> 5 diphosphate(3-) + all-trans-Octaprenyl diphosphate  (intracellular)
   Genes: TDE_RS07355

Subsystem: Terpenoid backbone biosynthesis